A KEGG organism pathway
Organism: Pseudomonas frederiksbergensis (Prokaryotes > Bacteria > other Gammaproteobacteria > Pseudomonas) (part 2 of 11)
The steps and any description are KEGG's general ones. This genome's genes are matched to them by orthology.

Reaction sequence 5:
  Alternative to steps 5-6: 7,8-Dihydroneopterin 3'-triphosphate <=> 7,8-Dihydroneopterin. 7,8-Dihydroneopterin 3'-triphosphate + 3 H2O <=> 7,8-Dihydroneopterin + 3 Orthophosphate (R04620, EC 3.1.3.1). Catalysed by alkaline phosphatase D: PFAS1_07200, PFAS1_08845.
7. 7,8-Dihydroneopterin <=> 6-(Hydroxymethyl)-7,8-dihydropterin. 7,8-Dihydroneopterin <=> Glycolaldehyde + 6-(Hydroxymethyl)-7,8-dihydropterin (R03504, EC 4.1.2.25). Catalysed by 7,8-dihydroneopterin aldolase/epimerase/oxygenase: PFAS1_13930.
8. 6-(Hydroxymethyl)-7,8-dihydropterin <=> 6-Hydroxymethyl-7,8-dihydropterin diphosphate. ATP + 6-(Hydroxymethyl)-7,8-dihydropterin <=> AMP + 6-Hydroxymethyl-7,8-dihydropterin diphosphate (R03503, EC 2.7.6.3). Catalysed by 2-amino-4-hydroxy-6-hydroxymethyldihydropteridine diphosphokinase: PFAS1_13935, PFAS1_15745.
9. From the product of step 7: 6-(Hydroxymethyl)-7,8-dihydropterin <=> Dihydropteroate. 6-(Hydroxymethyl)-7,8-dihydropterin + 4-Aminobenzoate <=> Dihydropteroate + H2O (R03066, EC 2.5.1.15). Catalysed by dihydropteroate synthase: PFAS1_07335.
10. From the product of step 8: 6-Hydroxymethyl-7,8-dihydropterin diphosphate <=> Dihydropteroate. 6-Hydroxymethyl-7,8-dihydropterin diphosphate + 4-Aminobenzoate <=> Diphosphate + Dihydropteroate (R03067, EC 2.5.1.15). Catalysed by dihydropteroate synthase: PFAS1_07335.
11. Dihydropteroate <=> Dihydrofolate. ATP + Dihydropteroate + L-Glutamate <=> ADP + Orthophosphate + Dihydrofolate (R02237, EC 6.3.2.12, 6.3.2.17). Catalysed by dihydrofolate synthase / folylpolyglutamate synthase: PFAS1_21345.
12. Dihydrofolate <=> Tetrahydrofolate. Tetrahydrofolate + NAD+ <=> Dihydrofolate + NADH + H+ (R00936, EC 1.5.1.3). Catalysed by dihydrofolate reductase: PFAS1_12850; dihydromonapterin reductase / dihydrofolate reductase: PFAS1_06670. Alternatively: Tetrahydrofolate + NADP+ <=> Dihydrofolate + NADPH + H+ (R00939, EC 1.5.1.3). Catalysed by dihydrofolate reductase: PFAS1_12850; dihydromonapterin reductase / dihydrofolate reductase: PFAS1_06670.

Reaction sequence 6:
1. 5-Phospho-alpha-D-ribose 1-diphosphate + L-Glutamine <=> 5-Phosphoribosylamine. 5-Phosphoribosylamine + Diphosphate + L-Glutamate <=> L-Glutamine + 5-Phospho-alpha-D-ribose 1-diphosphate + H2O (R01072, EC 2.4.2.14). Catalysed by amidophosphoribosyltransferase: PFAS1_21360.
2. 5-Phosphoribosylamine <=> 5'-Phosphoribosylglycinamide. ATP + 5-Phosphoribosylamine + Glycine <=> ADP + Orthophosphate + 5'-Phosphoribosylglycinamide (R04144, EC 6.3.4.13). Catalysed by phosphoribosylamine---glycine ligase: PFAS1_08060.
3. 5'-Phosphoribosylglycinamide <=> 5'-Phosphoribosyl-N-formylglycinamide. 10-Formyltetrahydrofolate + 5'-Phosphoribosylglycinamide <=> Tetrahydrofolate + 5'-Phosphoribosyl-N-formylglycinamide (R04325, EC 2.1.2.2). Catalysed by phosphoribosylglycinamide formyltransferase 1: PFAS1_19670. Alternatively: Formate + ATP + 5'-Phosphoribosylglycinamide <=> ADP + Orthophosphate + 5'-Phosphoribosyl-N-formylglycinamide (R06974, EC 6.3.1.21). Catalysed by phosphoribosylglycinamide formyltransferase 2: PFAS1_16970.
4. 5'-Phosphoribosyl-N-formylglycinamide <=> 2-(Formamido)-N1-(5'-phosphoribosyl)acetamidine. ATP + 5'-Phosphoribosyl-N-formylglycinamide + L-Glutamine + H2O <=> ADP + Orthophosphate + 2-(Formamido)-N1-(5'-phosphoribosyl)acetamidine + L-Glutamate (R04463, EC 6.3.5.3). Catalysed by phosphoribosylformylglycinamidine synthase: PFAS1_16905.
5. 2-(Formamido)-N1-(5'-phosphoribosyl)acetamidine <=> Aminoimidazole ribotide. ATP + 2-(Formamido)-N1-(5'-phosphoribosyl)acetamidine <=> ADP + Orthophosphate + Aminoimidazole ribotide (R04208, EC 6.3.3.1). Catalysed by phosphoribosylformylglycinamidine cyclo-ligase: PFAS1_19675.
6. Aminoimidazole ribotide <=> 5-Carboxyamino-1-(5-phospho-D-ribosyl)imidazole. ATP + Aminoimidazole ribotide + HCO3- <=> ADP + Orthophosphate + 5-Carboxyamino-1-(5-phospho-D-ribosyl)imidazole (R07404, EC 6.3.4.18). Catalysed by 5-(carboxyamino)imidazole ribonucleotide synthase: PFAS1_11525.
7. 5-Carboxyamino-1-(5-phospho-D-ribosyl)imidazole <=> 1-(5-Phospho-D-ribosyl)-5-amino-4-imidazolecarboxylate (R07405, EC 5.4.99.18). Catalysed by 5-(carboxyamino)imidazole ribonucleotide mutase: PFAS1_11520.
8. 1-(5-Phospho-D-ribosyl)-5-amino-4-imidazolecarboxylate <=> 1-(5'-Phosphoribosyl)-5-amino-4-(N-succinocarboxamide)-imidazole. ATP + 1-(5-Phospho-D-ribosyl)-5-amino-4-imidazolecarboxylate + L-Aspartate <=> ADP + Orthophosphate + 1-(5'-Phosphoribosyl)-5-amino-4-(N-succinocarboxamide)-imidazole (R04591, EC 6.3.2.6). Catalysed by phosphoribosylaminoimidazole-succinocarboxamide synthase: PFAS1_18535.
9. 1-(5'-Phosphoribosyl)-5-amino-4-(N-succinocarboxamide)-imidazole <=> 1-(5'-Phosphoribosyl)-5-amino-4-imidazolecarboxamide. 1-(5'-Phosphoribosyl)-5-amino-4-(N-succinocarboxamide)-imidazole <=> Fumarate + 1-(5'-Phosphoribosyl)-5-amino-4-imidazolecarboxamide (R04559, EC 4.3.2.2). Catalysed by adenylosuccinate lyase: PFAS1_01190.
10. 1-(5'-Phosphoribosyl)-5-amino-4-imidazolecarboxamide <=> 1-(5'-Phosphoribosyl)-5-formamido-4-imidazolecarboxamide. 10-Formyltetrahydrofolate + 1-(5'-Phosphoribosyl)-5-amino-4-imidazolecarboxamide <=> Tetrahydrofolate + 1-(5'-Phosphoribosyl)-5-formamido-4-imidazolecarboxamide (R04560, EC 2.1.2.3). Catalysed by phosphoribosylaminoimidazolecarboxamide formyltransferase / IMP cyclohydrolase: PFAS1_08055.
11. 1-(5'-Phosphoribosyl)-5-formamido-4-imidazolecarboxamide <=> IMP. IMP + H2O <=> 1-(5'-Phosphoribosyl)-5-formamido-4-imidazolecarboxamide (R01127, EC 3.5.4.10). Catalysed by phosphoribosylaminoimidazolecarboxamide formyltransferase / IMP cyclohydrolase: PFAS1_08055.

Reaction sequence 7:
1. beta-D-Glucose 6-phosphate <=> D-Glucono-1,5-lactone 6-phosphate. beta-D-Glucose 6-phosphate + NADP+ <=> D-Glucono-1,5-lactone 6-phosphate + NADPH + H+ (R02736, EC 1.1.1.363, 1.1.1.49). Catalysed by glucose-6-phosphate 1-dehydrogenase: PFAS1_04760, PFAS1_26765. Alternatively: beta-D-Glucose 6-phosphate + NAD+ <=> D-Glucono-1,5-lactone 6-phosphate + NADH + H+ (R10907, EC 1.1.1.363). Catalysed by glucose-6-phosphate 1-dehydrogenase: PFAS1_04760, PFAS1_26765.
2. D-Glucono-1,5-lactone 6-phosphate <=> 6-Phospho-D-gluconate. D-Glucono-1,5-lactone 6-phosphate + H2O <=> 6-Phospho-D-gluconate (R02035, EC 3.1.1.31). Catalysed by 6-phosphogluconolactonase: PFAS1_04755; 6-phosphogluconolactonase: PFAS1_25460.
3. 6-Phospho-D-gluconate <=> D-Ribulose 5-phosphate. 6-Phospho-D-gluconate + NADP+ <=> D-Ribulose 5-phosphate + CO2 + NADPH + H+ (R01528, EC 1.1.1.44). Catalysed by 6-phosphogluconate dehydrogenase: PFAS1_26770. Alternatively: 6-Phospho-D-gluconate + NAD+ <=> D-Ribulose 5-phosphate + CO2 + NADH + H+ (R10221, EC 1.1.1.343). Catalysed by 6-phosphogluconate dehydrogenase: PFAS1_26770.
4. D-Ribulose 5-phosphate <=> D-Xylulose 5-phosphate (R01529, EC 5.1.3.1). Catalysed by ribulose-phosphate 3-epimerase: PFAS1_14050.
5. From the product of step 3: D-Ribulose 5-phosphate <=> D-Ribose 5-phosphate. D-Ribose 5-phosphate <=> D-Ribulose 5-phosphate (R01056, EC 5.3.1.6). Catalysed by ribose 5-phosphate isomerase A: PFAS1_12740.
6. D-Ribose 5-phosphate + D-Xylulose 5-phosphate <=> Sedoheptulose 7-phosphate + D-Glyceraldehyde 3-phosphate. Sedoheptulose 7-phosphate + D-Glyceraldehyde 3-phosphate <=> D-Ribose 5-phosphate + D-Xylulose 5-phosphate (R01641, EC 2.2.1.1). Catalysed by transketolase: PFAS1_13355.
7. Sedoheptulose 7-phosphate + D-Glyceraldehyde 3-phosphate <=> D-Erythrose 4-phosphate + D-Fructose 6-phosphate (R08575, EC 2.2.1.2). Catalysed by transaldolase: PFAS1_21105.
8. D-Erythrose 4-phosphate + D-Xylulose 5-phosphate <=> D-Fructose 6-phosphate + D-Glyceraldehyde 3-phosphate. D-Fructose 6-phosphate + D-Glyceraldehyde 3-phosphate <=> D-Erythrose 4-phosphate + D-Xylulose 5-phosphate (R01067, EC 2.2.1.1). Catalysed by transketolase: PFAS1_13355.
9. D-Fructose 6-phosphate <=> alpha-D-Glucose 6-phosphate. alpha-D-Glucose 6-phosphate <=> D-Fructose 6-phosphate (R13199, EC 5.3.1.9). Catalysed by glucose-6-phosphate isomerase: PFAS1_15725.
10. alpha-D-Glucose 6-phosphate <=> beta-D-Glucose 6-phosphate (R02739, EC 5.1.3.15, 5.3.1.9). Catalysed by glucose-6-phosphate 1-epimerase: PFAS1_11540; glucose-6-phosphate isomerase: PFAS1_15725.

Reaction sequence 8:
1. Pyruvate <=> (S)-2-Acetolactate. (S)-2-Acetolactate + CO2 <=> 2 Pyruvate (R00226, EC 2.2.1.6). Catalysed by acetolactate synthase I/II/III large subunit: PFAS1_00320, PFAS1_05290, PFAS1_15850; acetolactate synthase I/III small subunit: PFAS1_15855.
2. (S)-2-Acetolactate <=> 3-Hydroxy-3-methyl-2-oxobutanoic acid (R05071, EC 1.1.1.86). Catalysed by ketol-acid reductoisomerase: PFAS1_15860.
3. 3-Hydroxy-3-methyl-2-oxobutanoic acid => (R)-2,3-Dihydroxy-3-methylbutanoate. (R)-2,3-Dihydroxy-3-methylbutanoate + NADP+ <=> 3-Hydroxy-3-methyl-2-oxobutanoic acid + NADPH + H+ (R04440, EC 1.1.1.86). Catalysed by ketol-acid reductoisomerase: PFAS1_15860.
  Alternative to steps 2-3: (S)-2-Acetolactate => (R)-2,3-Dihydroxy-3-methylbutanoate. (R)-2,3-Dihydroxy-3-methylbutanoate + NADP+ <=> (S)-2-Acetolactate + NADPH + H+ (R04439, EC 1.1.1.86). Catalysed by ketol-acid reductoisomerase: PFAS1_15860.
4. (R)-2,3-Dihydroxy-3-methylbutanoate <=> 3-Methyl-2-oxobutanoic acid. (R)-2,3-Dihydroxy-3-methylbutanoate <=> 3-Methyl-2-oxobutanoic acid + H2O (R04441, EC 4.2.1.9). Catalysed by dihydroxy-acid dehydratase: PFAS1_12865, PFAS1_27620.
5. 3-Methyl-2-oxobutanoic acid <=> L-Valine. L-Valine + 2-Oxoglutarate <=> 3-Methyl-2-oxobutanoic acid + L-Glutamate (R01214, EC 2.6.1.42). Catalysed by branched-chain amino acid aminotransferase: PFAS1_27865.
6. New starting compound: 2-Oxobutanoate <=> (S)-2-Aceto-2-hydroxybutanoate. Pyruvate + 2-Oxobutanoate <=> (S)-2-Aceto-2-hydroxybutanoate + CO2 (R08648, EC 2.2.1.6). Catalysed by acetolactate synthase I/II/III large subunit: PFAS1_00320, PFAS1_05290, PFAS1_15850; acetolactate synthase I/III small subunit: PFAS1_15855.
7. (S)-2-Aceto-2-hydroxybutanoate <=> (R)-3-Hydroxy-3-methyl-2-oxopentanoate (R05069, EC 1.1.1.86). Catalysed by ketol-acid reductoisomerase: PFAS1_15860.
8. (R)-3-Hydroxy-3-methyl-2-oxopentanoate => (R)-2,3-Dihydroxy-3-methylpentanoate. (R)-2,3-Dihydroxy-3-methylpentanoate + NADP+ <=> (R)-3-Hydroxy-3-methyl-2-oxopentanoate + NADPH + H+ (R05068, EC 1.1.1.86). Catalysed by ketol-acid reductoisomerase: PFAS1_15860.
9. (R)-2,3-Dihydroxy-3-methylpentanoate <=> (S)-3-Methyl-2-oxopentanoic acid. (R)-2,3-Dihydroxy-3-methylpentanoate <=> (S)-3-Methyl-2-oxopentanoic acid + H2O (R05070, EC 4.2.1.9). Catalysed by dihydroxy-acid dehydratase: PFAS1_12865, PFAS1_27620.
10. (S)-3-Methyl-2-oxopentanoic acid <=> L-Isoleucine. L-Isoleucine + 2-Oxoglutarate <=> (S)-3-Methyl-2-oxopentanoic acid + L-Glutamate (R02199, EC 2.6.1.42). Catalysed by branched-chain amino acid aminotransferase: PFAS1_27865.

Reaction sequence 9:
1. L-Glutamate <=> L-Glutamyl-tRNA(Glu). tRNA(Glu) + L-Glutamate + ATP <=> L-Glutamyl-tRNA(Glu) + Diphosphate + AMP (R05578, EC 6.1.1.17). Catalysed by glutamyl-tRNA synthetase: PFAS1_21235.
2. L-Glutamyl-tRNA(Glu) <=> (S)-4-Amino-5-oxopentanoate. L-Glutamyl-tRNA(Glu) + NADPH + H+ <=> (S)-4-Amino-5-oxopentanoate + tRNA(Glu) + NADP+ (R04109, EC 1.2.1.70). Catalysed by glutamyl-tRNA reductase: PFAS1_16250.
3. (S)-4-Amino-5-oxopentanoate <=> 5-Aminolevulinate. 5-Aminolevulinate <=> (S)-4-Amino-5-oxopentanoate (R02272, EC 5.4.3.8). Catalysed by glutamate-1-semialdehyde 2,1-aminomutase: PFAS1_15015.
4. 5-Aminolevulinate <=> Porphobilinogen. 2 5-Aminolevulinate <=> Porphobilinogen + 2 H2O (R00036, EC 4.2.1.24). Catalysed by porphobilinogen synthase: PFAS1_02365, PFAS1_12355.
5. Porphobilinogen <=> Hydroxymethylbilane. 4 Porphobilinogen + H2O <=> Hydroxymethylbilane + 4 Ammonia (R00084, EC 2.5.1.61). Catalysed by hydroxymethylbilane synthase: PFAS1_12250.
6. Hydroxymethylbilane <=> Uroporphyrinogen III. Hydroxymethylbilane <=> Uroporphyrinogen III + H2O (R03165, EC 4.2.1.75). Catalysed by uroporphyrinogen-III synthase: PFAS1_12255.
7. Uroporphyrinogen III <=> Coproporphyrinogen III. Uroporphyrinogen III <=> Coproporphyrinogen III + 4 CO2 (R03197, EC 4.1.1.37). Catalysed by uroporphyrinogen decarboxylase: PFAS1_09080.
8. Coproporphyrinogen III <=> Protoporphyrinogen IX. Coproporphyrinogen III + Oxygen <=> Protoporphyrinogen IX + 2 CO2 + 2 H2O (R03220, EC 1.3.3.3). Catalysed by coproporphyrinogen III oxidase: PFAS1_10885. Alternatively: Coproporphyrinogen III + 2 S-Adenosyl-L-methionine <=> Protoporphyrinogen IX + 2 CO2 + 2 L-Methionine + 2 5'-Deoxyadenosine (R06895, EC 1.3.98.3). Catalysed by oxygen-independent coproporphyrinogen III oxidase: PFAS1_20790, PFAS1_27445, PFAS1_27450.
9. Protoporphyrinogen IX <=> Protoporphyrin. Protoporphyrinogen IX + 3 Acceptor <=> Protoporphyrin + 3 Reduced acceptor (R12605, EC 1.3.99.-). Catalysed by protoporphyrinogen IX oxidase: PFAS1_14125.
10. Protoporphyrin <=> Heme. Protoporphyrin + Fe2+ <=> Heme + 2 H+ (R00310, EC 4.98.1.1). Catalysed by protoporphyrin/coproporphyrin ferrochelatase: PFAS1_16315.

Reaction sequence 10:
1. L-Aspartate <=> 4-Phospho-L-aspartate. ATP + L-Aspartate <=> ADP + 4-Phospho-L-aspartate (R00480, EC 2.7.2.4). Catalysed by aspartate kinase: PFAS1_04275.
2. 4-Phospho-L-aspartate <=> L-Aspartate 4-semialdehyde. L-Aspartate 4-semialdehyde + Orthophosphate + NADP+ <=> 4-Phospho-L-aspartate + NADPH + H+ (R02291, EC 1.2.1.11). Catalysed by aspartate-semialdehyde dehydrogenase: PFAS1_21315.
3. L-Aspartate 4-semialdehyde <=> (2S,4S)-4-Hydroxy-2,3,4,5-tetrahydrodipicolinate. L-Aspartate 4-semialdehyde + Pyruvate <=> (2S,4S)-4-Hydroxy-2,3,4,5-tetrahydrodipicolinate + H2O (R10147, EC 4.3.3.7). Catalysed by 4-hydroxy-tetrahydrodipicolinate synthase: PFAS1_18520.
4. (2S,4S)-4-Hydroxy-2,3,4,5-tetrahydrodipicolinate <=> 2,3,4,5-Tetrahydrodipicolinate. 2,3,4,5-Tetrahydrodipicolinate + NAD+ + H2O <=> (2S,4S)-4-Hydroxy-2,3,4,5-tetrahydrodipicolinate + NADH + H+ (R04198, EC 1.17.1.8). Catalysed by 4-hydroxy-tetrahydrodipicolinate reductase: PFAS1_07375. Alternatively: 2,3,4,5-Tetrahydrodipicolinate + NADP+ + H2O <=> (2S,4S)-4-Hydroxy-2,3,4,5-tetrahydrodipicolinate + NADPH + H+ (R04199, EC 1.17.1.8). Catalysed by 4-hydroxy-tetrahydrodipicolinate reductase: PFAS1_07375.
5. 2,3,4,5-Tetrahydrodipicolinate <=> N-Succinyl-2-L-amino-6-oxoheptanedioate. Succinyl-CoA + 2,3,4,5-Tetrahydrodipicolinate + H2O <=> CoA + N-Succinyl-2-L-amino-6-oxoheptanedioate (R04365, EC 2.3.1.117). Catalysed by 2,3,4,5-tetrahydropyridine-2,6-dicarboxylate N-succinyltransferase: PFAS1_17340.
6. N-Succinyl-2-L-amino-6-oxoheptanedioate <=> N-Succinyl-LL-2,6-diaminoheptanedioate. N-Succinyl-LL-2,6-diaminoheptanedioate + 2-Oxoglutarate <=> N-Succinyl-2-L-amino-6-oxoheptanedioate + L-Glutamate (R04475, EC 2.6.1.17). Catalysed by acetylornithine/N-succinyldiaminopimelate aminotransferase: PFAS1_06205, PFAS1_13830, PFAS1_14490; N-succinyldiaminopimelate aminotransferase: PFAS1_17355.
7. N-Succinyl-LL-2,6-diaminoheptanedioate <=> LL-2,6-Diaminoheptanedioate. N-Succinyl-LL-2,6-diaminoheptanedioate + H2O <=> Succinate + LL-2,6-Diaminoheptanedioate (R02734, EC 3.5.1.18). Catalysed by succinyl-diaminopimelate desuccinylase: PFAS1_17315.
8. LL-2,6-Diaminoheptanedioate <=> meso-2,6-Diaminoheptanedioate (R02735, EC 5.1.1.7). Catalysed by diaminopimelate epimerase: PFAS1_12185, PFAS1_27590.
9. meso-2,6-Diaminoheptanedioate <=> L-Lysine. meso-2,6-Diaminoheptanedioate <=> L-Lysine + CO2 (R00451, EC 4.1.1.20). Catalysed by diaminopimelate decarboxylase: PFAS1_12190, PFAS1_21415.

Reaction sequence 11:
1. Cob(II)yrinate a,c diamide <=> Adenosyl cobyrinate a,c diamide. 2 ATP + 2 Cob(II)yrinate a,c diamide + [Reduced NADPH---hemoprotein reductase] <=> 2 Triphosphate + 2 Adenosyl cobyrinate a,c diamide + [Oxidized NADPH---hemoprotein reductase] (R12184, EC 2.5.1.17). Catalysed by cob(I)alamin adenosyltransferase: PFAS1_05035; cob(I)alamin adenosyltransferase: PFAS1_19720.
2. Adenosyl cobyrinate a,c diamide <=> Adenosyl cobyrinate hexaamide. Adenosyl cobyrinate a,c diamide + 4 L-Glutamine + 4 ATP + 4 H2O <=> Adenosyl cobyrinate hexaamide + 4 L-Glutamate + 4 Orthophosphate + 4 ADP (R05225, EC 6.3.5.10). Catalysed by adenosylcobyric acid synthase: PFAS1_19745.
3. Adenosyl cobyrinate hexaamide <=> Adenosyl cobinamide. ATP + Adenosyl cobyrinate hexaamide + (R)-1-Aminopropan-2-ol <=> ADP + Orthophosphate + Adenosyl cobinamide (R07302, EC 6.3.1.10). Catalysed by cobalamin biosynthesis protein CobC: PFAS1_19740; adenosylcobinamide-phosphate synthase: PFAS1_19735.
4. Adenosyl cobinamide <=> Adenosyl cobinamide phosphate. Adenosyl cobinamide + ATP <=> Adenosyl cobinamide phosphate + ADP (R05221, EC 2.7.1.156). Catalysed by adenosylcobinamide kinase / adenosylcobinamide-phosphate guanylyltransferase: PFAS1_19750. Alternatively: Adenosyl cobinamide + GTP <=> Adenosyl cobinamide phosphate + GDP (R06558, EC 2.7.1.156). Catalysed by adenosylcobinamide kinase / adenosylcobinamide-phosphate guanylyltransferase: PFAS1_19750.
  Alternative to steps 3-4: Adenosyl cobyrinate hexaamide <=> Adenosyl cobinamide phosphate. Adenosyl cobyrinate hexaamide + D-1-Aminopropan-2-ol O-phosphate + ATP <=> Adenosyl cobinamide phosphate + ADP + Orthophosphate (R06529, EC 6.3.1.10). Catalysed by cobalamin biosynthesis protein CobC: PFAS1_19740; adenosylcobinamide-phosphate synthase: PFAS1_19735.
5. Adenosyl cobinamide phosphate <=> Adenosine-GDP-cobinamide. Adenosyl cobinamide phosphate + GTP <=> Adenosine-GDP-cobinamide + Diphosphate (R05222, EC 2.7.7.62). Catalysed by adenosylcobinamide kinase / adenosylcobinamide-phosphate guanylyltransferase: PFAS1_19750.
6. New starting compound: Dimethylbenzimidazole <=> N1-(5-Phospho-alpha-D-ribosyl)-5,6-dimethylbenzimidazole. Nicotinate D-ribonucleotide + Dimethylbenzimidazole <=> Nicotinate + N1-(5-Phospho-alpha-D-ribosyl)-5,6-dimethylbenzimidazole + H+ (R04148, EC 2.4.2.21). Catalysed by nicotinate-nucleotide--dimethylbenzimidazole phosphoribosyltransferase: PFAS1_19755.
7. N1-(5-Phospho-alpha-D-ribosyl)-5,6-dimethylbenzimidazole <=> alpha-Ribazole. N1-(5-Phospho-alpha-D-ribosyl)-5,6-dimethylbenzimidazole + H2O <=> alpha-Ribazole + Orthophosphate (R04594, EC 3.1.3.73). Catalysed by alpha-ribazole phosphatase: PFAS1_19760.
8. Adenosine-GDP-cobinamide + alpha-Ribazole <=> Cobamide coenzyme. Cobamide coenzyme + GMP <=> Adenosine-GDP-cobinamide + alpha-Ribazole (R05223, EC 2.7.8.26). Catalysed by adenosylcobinamide-GDP ribazoletransferase: PFAS1_19765.

Reaction sequence 12:
1. Malonyl-[acyl-carrier protein] <=> Malonyl-[acp] methyl ester. S-Adenosyl-L-methionine + Malonyl-[acyl-carrier protein] <=> S-Adenosyl-L-homocysteine + Malonyl-[acp] methyl ester (R09543, EC 2.1.1.197). Catalysed by malonyl-CoA O-methyltransferase: PFAS1_13790.
2. Malonyl-[acp] methyl ester <=> 3-Ketoglutaryl-[acp] methyl ester. Malonyl-[acp] methyl ester + Malonyl-[acyl-carrier protein] <=> 3-Ketoglutaryl-[acp] methyl ester + CO2 + Acyl-carrier protein (R10115, EC 2.3.1.179, 2.3.1.41). Catalysed by 3-oxoacyl-[acyl-carrier-protein] synthase I: PFAS1_03950, PFAS1_09045; 3-oxoacyl-[acyl-carrier-protein] synthase II: PFAS1_03575, PFAS1_09060, PFAS1_20110, PFAS1_22200.
3. 3-Ketoglutaryl-[acp] methyl ester <=> 3-Hydroxyglutaryl-[acp] methyl ester. 3-Ketoglutaryl-[acp] methyl ester + NADPH + H+ <=> 3-Hydroxyglutaryl-[acp] methyl ester + NADP+ (R10116, EC 1.1.1.100). Catalysed by 3-oxoacyl-[acyl-carrier protein] reductase: fabG, PFAS1_07860, PFAS1_09055, PFAS1_20470, PFAS1_25120.
4. 3-Hydroxyglutaryl-[acp] methyl ester <=> Enoylglutaryl-[acp] methyl ester. 3-Hydroxyglutaryl-[acp] methyl ester <=> Enoylglutaryl-[acp] methyl ester + H2O (R10117, EC 4.2.1.59). Catalysed by 3-hydroxyacyl-[acyl-carrier-protein] dehydratase: PFAS1_17425.
5. Enoylglutaryl-[acp] methyl ester <=> Glutaryl-[acp] methyl ester. Enoylglutaryl-[acp] methyl ester + NADPH + H+ <=> Glutaryl-[acp] methyl ester + NADP+ (R10118, EC 1.3.1.10). Catalysed by enoyl-[acyl-carrier protein] reductase I: PFAS1_27085.
6. Glutaryl-[acp] methyl ester <=> 3-Ketopimeloyl-[acp] methyl ester. Glutaryl-[acp] methyl ester + Malonyl-[acyl-carrier protein] <=> 3-Ketopimeloyl-[acp] methyl ester + CO2 + Acyl-carrier protein (R10119, EC 2.3.1.179, 2.3.1.41). Catalysed by 3-oxoacyl-[acyl-carrier-protein] synthase I: PFAS1_03950, PFAS1_09045; 3-oxoacyl-[acyl-carrier-protein] synthase II: PFAS1_03575, PFAS1_09060, PFAS1_20110, PFAS1_22200.
7. 3-Ketopimeloyl-[acp] methyl ester <=> 3-Hydroxypimeloyl-[acp] methyl ester. 3-Ketopimeloyl-[acp] methyl ester + NADPH + H+ <=> 3-Hydroxypimeloyl-[acp] methyl ester + NADP+ (R10120, EC 1.1.1.100). Catalysed by 3-oxoacyl-[acyl-carrier protein] reductase: fabG, PFAS1_07860, PFAS1_09055, PFAS1_20470, PFAS1_25120.
8. 3-Hydroxypimeloyl-[acp] methyl ester <=> Enoylpimeloyl-[acp] methyl ester. 3-Hydroxypimeloyl-[acp] methyl ester <=> Enoylpimeloyl-[acp] methyl ester + H2O (R10121, EC 4.2.1.59). Catalysed by 3-hydroxyacyl-[acyl-carrier-protein] dehydratase: PFAS1_17425.
9. Enoylpimeloyl-[acp] methyl ester <=> Pimeloyl-[acyl-carrier protein] methyl ester. Enoylpimeloyl-[acp] methyl ester + NADPH + H+ <=> Pimeloyl-[acyl-carrier protein] methyl ester + NADP+ (R10122, EC 1.3.1.10). Catalysed by enoyl-[acyl-carrier protein] reductase I: PFAS1_27085.
10. Pimeloyl-[acyl-carrier protein] methyl ester <=> Pimeloyl-[acyl-carrier protein]. Pimeloyl-[acyl-carrier protein] methyl ester + H2O <=> Pimeloyl-[acyl-carrier protein] + Methanol (R09725, EC 3.1.1.85). Catalysed by pimeloyl-[acyl-carrier protein] methyl ester esterase: PFAS1_13785.

Reaction sequence 13:
1. GTP <=> 2,5-Diamino-6-(5-phospho-D-ribosylamino)pyrimidin-4(3H)-one. GTP + 4 H2O <=> Formate + 2,5-Diamino-6-(5-phospho-D-ribosylamino)pyrimidin-4(3H)-one + 2 Orthophosphate (R00425, EC 3.5.4.25). Catalysed by GTP cyclohydrolase II: PFAS1_14670; 3,4-dihydroxy 2-butanone 4-phosphate synthase / GTP cyclohydrolase II: PFAS1_14645, PFAS1_24445.
2. 2,5-Diamino-6-(5-phospho-D-ribosylamino)pyrimidin-4(3H)-one <=> 5-Amino-6-(5'-phosphoribosylamino)uracil. 2,5-Diamino-6-(5-phospho-D-ribosylamino)pyrimidin-4(3H)-one + H2O <=> 5-Amino-6-(5'-phosphoribosylamino)uracil + Ammonia (R03459, EC 3.5.4.26). Catalysed by diaminohydroxyphosphoribosylaminopyrimidine deaminase / 5-amino-6-(5-phosphoribosylamino)uracil reductase: PFAS1_14635.
3. 5-Amino-6-(5'-phosphoribosylamino)uracil <=> 5-Amino-6-(5'-phospho-D-ribitylamino)uracil. 5-Amino-6-(5'-phospho-D-ribitylamino)uracil + NADP+ <=> 5-Amino-6-(5'-phosphoribosylamino)uracil + NADPH + H+ (R03458, EC 1.1.1.193). Catalysed by diaminohydroxyphosphoribosylaminopyrimidine deaminase / 5-amino-6-(5-phosphoribosylamino)uracil reductase: PFAS1_14635.
4. 5-Amino-6-(5'-phospho-D-ribitylamino)uracil <=> 5-Amino-6-(1-D-ribitylamino)uracil. 5-Amino-6-(5'-phospho-D-ribitylamino)uracil + H2O <=> 5-Amino-6-(1-D-ribitylamino)uracil + Orthophosphate (R07280, EC 3.1.3.104). Catalysed by FMN hydrolase / 5-amino-6-(5-phospho-D-ribitylamino)uracil phosphatase: PFAS1_12170.
5. New starting compound: D-Ribulose 5-phosphate <=> L-3,4-Dihydroxybutan-2-one 4-phosphate. D-Ribulose 5-phosphate <=> L-3,4-Dihydroxybutan-2-one 4-phosphate + Formate (R07281, EC 4.1.99.12). Catalysed by 3,4-dihydroxy 2-butanone 4-phosphate synthase / GTP cyclohydrolase II: PFAS1_14645, PFAS1_24445.
6. 5-Amino-6-(1-D-ribitylamino)uracil + L-3,4-Dihydroxybutan-2-one 4-phosphate <=> 6,7-Dimethyl-8-(D-ribityl)lumazine. 5-Amino-6-(1-D-ribitylamino)uracil + L-3,4-Dihydroxybutan-2-one 4-phosphate <=> 6,7-Dimethyl-8-(D-ribityl)lumazine + 2 H2O + Orthophosphate (R04457, EC 2.5.1.78). Catalysed by 6,7-dimethyl-8-ribityllumazine synthase: PFAS1_04290, PFAS1_14650.
7. 6,7-Dimethyl-8-(D-ribityl)lumazine <=> Riboflavin. 2 6,7-Dimethyl-8-(D-ribityl)lumazine <=> Riboflavin + 5-Amino-6-(1-D-ribitylamino)uracil (R00066, EC 2.5.1.9). Catalysed by riboflavin synthase: PFAS1_14640.
8. Riboflavin <=> FMN. ATP + Riboflavin <=> ADP + FMN (R00549, EC 2.7.1.26). Catalysed by riboflavin kinase / FMN adenylyltransferase: PFAS1_15485.
9. FMN <=> FAD. ATP + FMN <=> Diphosphate + FAD (R00161, EC 2.7.7.2). Catalysed by riboflavin kinase / FMN adenylyltransferase: PFAS1_15485.

Reaction sequence 14 (genes listed for only part of it):
1. 5-Phospho-alpha-D-ribose 1-diphosphate <=> 1-(5-Phospho-D-ribosyl)-ATP. 1-(5-Phospho-D-ribosyl)-ATP + Diphosphate <=> ATP + 5-Phospho-alpha-D-ribose 1-diphosphate (R01071, EC 2.4.2.17). Catalysed by ATP phosphoribosyltransferase: PFAS1_06815; ATP phosphoribosyltransferase regulatory subunit: PFAS1_08520.
2. 1-(5-Phospho-D-ribosyl)-ATP <=> Phosphoribosyl-AMP. 1-(5-Phospho-D-ribosyl)-ATP + H2O <=> Phosphoribosyl-AMP + Diphosphate (R04035, EC 3.6.1.31). Catalysed by phosphoribosyl-ATP pyrophosphohydrolase: PFAS1_09245.
3. Phosphoribosyl-AMP <=> 5-(5-Phospho-D-ribosylaminoformimino)-1-(5-phosphoribosyl)-imidazole-4-carboxamide. Phosphoribosyl-AMP + H2O <=> 5-(5-Phospho-D-ribosylaminoformimino)-1-(5-phosphoribosyl)-imidazole-4-carboxamide (R04037, EC 3.5.4.19). Catalysed by phosphoribosyl-AMP cyclohydrolase: hisI (PFAS1_09240).
4. 5-(5-Phospho-D-ribosylaminoformimino)-1-(5-phosphoribosyl)-imidazole-4-carboxamide <=> N-(5'-Phospho-D-1'-ribulosylformimino)-5-amino-1-(5''-phospho-D-ribosyl)-4-imidazolecarboxamide (R04640, EC 5.3.1.16). Catalysed by phosphoribosylformimino-5-aminoimidazole carboxamide ribotide isomerase: PFAS1_09525.
5. N-(5'-Phospho-D-1'-ribulosylformimino)-5-amino-1-(5''-phospho-D-ribosyl)-4-imidazolecarboxamide <=> D-erythro-1-(Imidazol-4-yl)glycerol 3-phosphate. N-(5'-Phospho-D-1'-ribulosylformimino)-5-amino-1-(5''-phospho-D-ribosyl)-4-imidazolecarboxamide + L-Glutamine <=> D-erythro-1-(Imidazol-4-yl)glycerol 3-phosphate + 1-(5'-Phosphoribosyl)-5-amino-4-imidazolecarboxamide + L-Glutamate (R04558, EC 4.3.2.10). Catalysed by imidazole glycerol-phosphate synthase subunit HisF: PFAS1_09520; imidazole glycerol-phosphate synthase subunit HisH: PFAS1_09535.
6. D-erythro-1-(Imidazol-4-yl)glycerol 3-phosphate <=> 3-(Imidazol-4-yl)-2-oxopropyl phosphate. D-erythro-1-(Imidazol-4-yl)glycerol 3-phosphate <=> 3-(Imidazol-4-yl)-2-oxopropyl phosphate + H2O (R03457, EC 4.2.1.19). Catalysed by imidazoleglycerol-phosphate dehydratase: PFAS1_09540.
7. 3-(Imidazol-4-yl)-2-oxopropyl phosphate <=> L-Histidinol phosphate. L-Histidinol phosphate + 2-Oxoglutarate <=> 3-(Imidazol-4-yl)-2-oxopropyl phosphate + L-Glutamate (R03243, EC 2.6.1.9). Catalysed by histidinol-phosphate aminotransferase: PFAS1_01225, PFAS1_06805, PFAS1_19890.
8. L-Histidinol phosphate <=> L-Histidinol. Reaction R03013. No gene is listed for this step.
9. L-Histidinol <=> L-Histidinal. L-Histidinol + NAD+ <=> L-Histidinal + NADH + H+ (R03012, EC 1.1.1.23). Catalysed by histidinol dehydrogenase: PFAS1_06810.
10. L-Histidinal <=> L-Histidine. L-Histidinal + H2O + NAD+ <=> L-Histidine + NADH + H+ (R01163, EC 1.1.1.23). Catalysed by histidinol dehydrogenase: PFAS1_06810.

Reaction sequence 15:
1. L-Leucine <=> 4-Methyl-2-oxopentanoate. L-Leucine + 2-Oxoglutarate <=> 4-Methyl-2-oxopentanoate + L-Glutamate (R01090, EC 2.6.1.42). Catalysed by branched-chain amino acid aminotransferase: PFAS1_27865.
2. 4-Methyl-2-oxopentanoate + Enzyme N6-(lipoyl)lysine => [Dihydrolipoyllysine-residue (2-methylpropanoyl)transferase] S-(3-methylbutanoyl)dihydrolipoyllysine. 4-Methyl-2-oxopentanoate + Thiamin diphosphate <=> 3-Methyl-1-hydroxybutyl-ThPP + CO2 (R07601, EC 1.2.4.4). Catalysed by 2-oxoisovalerate dehydrogenase E1 component subunit alpha: PFAS1_06535, PFAS1_27840; 2-oxoisovalerate dehydrogenase E1 component subunit beta: PFAS1_06530, PFAS1_27845. Then: 3-Methyl-1-hydroxybutyl-ThPP + Enzyme N6-(lipoyl)lysine <=> [Dihydrolipoyllysine-residue (2-methylpropanoyl)transferase] S-(3-methylbutanoyl)dihydrolipoyllysine + Thiamin diphosphate (R07602, EC 1.2.4.4). Catalysed by 2-oxoisovalerate dehydrogenase E1 component subunit alpha: PFAS1_06535, PFAS1_27840; 2-oxoisovalerate dehydrogenase E1 component subunit beta: PFAS1_06530, PFAS1_27845.
3. [Dihydrolipoyllysine-residue (2-methylpropanoyl)transferase] S-(3-methylbutanoyl)dihydrolipoyllysine <=> 3-Methylbutanoyl-CoA + Enzyme N6-(dihydrolipoyl)lysine. 3-Methylbutanoyl-CoA + Enzyme N6-(dihydrolipoyl)lysine <=> CoA + [Dihydrolipoyllysine-residue (2-methylpropanoyl)transferase] S-(3-methylbutanoyl)dihydrolipoyllysine (R04097, EC 2.3.1.168). Catalysed by 2-oxoisovalerate dehydrogenase E2 component (dihydrolipoyl transacylase): PFAS1_06525, PFAS1_27850.
4. Enzyme N6-(dihydrolipoyl)lysine <=> Enzyme N6-(lipoyl)lysine. Reaction R07618 (PFAS1_11275, PFAS1_19590, PFAS1_27855), as in step 6 of reaction sequence 4.
5. From the product of step 3: 3-Methylbutanoyl-CoA <=> 3-Methylcrotonyl-CoA. 3-Methylbutanoyl-CoA + FAD <=> 3-Methylcrotonyl-CoA + FADH2 (R04095, EC 1.3.8.4, 1.3.8.7). Catalysed by acyl-CoA dehydrogenase: PFAS1_01880, PFAS1_20775; isovaleryl-CoA dehydrogenase: PFAS1_01905.

This pathway is Metabolic pathways - Pseudomonas frederiksbergensis.
KEGG pathway pfk01100
